Tryptophan metabolism in Bifidobacterium longum E18
Subsystem of AGORA2 Bifidobacterium longum E18, a genome-scale metabolic model of Bifidobacterium longum E18, version 2.01. It holds 8 reactions and 7 genes.

- chorismate + L-glutamine → anthranilate + L-glutamate + proton + Pyruvate in the cytosol. anthranilate synthase (EC 4.1.3.27), encoded by (1322347.3.peg.354 or 1322347.3.peg.53) and 1322347.3.peg.1173. MetaNetX MNXR32743.
- anthranilate + 5-Phospho-alpha-D-ribose 1-diphosphate → Diphosphate + N-(5-Phospho-D-ribosyl)anthranilate in the cytosol. anthranilate phosphoribosyltransferase (EC 2.4.2.18), encoded by 1322347.3.peg.1225. MetaNetX MNXR68365.
- 2-Oxoglutarate + L-tryptophan ⇌ L-glutamate + Indolepyruvate in the cytosol. tryptophan transaminase (EC 2.6.1.27), encoded by 565040.3.peg.1384.
- chorismate + Ammonium → anthranilate + Water + proton + Pyruvate in the cytosol. anthranilate synthase 2 (EC 4.1.3.27), encoded by (1322347.3.peg.354 or 1322347.3.peg.53) and 1322347.3.peg.1173. MetaNetX MNXR81688.
- 1-(2-Carboxyphenylamino)-1-deoxy-D-ribulose 5-phosphate + proton → C-(3-Indolyl)-glycerol 3-phosphate + Carbon dioxide + Water in the cytosol. indole-3-glycerol-phosphate synthase (EC 4.1.1.48), encoded by 1322347.3.peg.1049. MetaNetX MNXR3091.
- C-(3-Indolyl)-glycerol 3-phosphate + L-serine → Glyceraldehyde 3-phosphate + Water + L-tryptophan in the cytosol. tryptophan synthase (indoleglycerol phosphate) (EC 4.2.1.20), encoded by 1322347.3.peg.1050 and 1322347.3.peg.1049. MetaNetX MNXR7565.
- C-(3-Indolyl)-glycerol 3-phosphate → Glyceraldehyde 3-phosphate + Indole in the cytosol. tryptophan synthase (indoleglycerol phosphate) (EC 4.1.2.8, 4.2.1.20), encoded by 1322347.3.peg.1050 and 1322347.3.peg.1049.
- Indole + L-serine → Water + L-tryptophan in the cytosol. tryptophan synthase (indole) (EC 4.2.1.122, 4.2.1.20), encoded by 1322347.3.peg.1050 and 1322347.3.peg.1049.

Genes: 1322347.3.peg.1225, 1322347.3.peg.354, 1322347.3.peg.53, 1322347.3.peg.1173, 1322347.3.peg.1049, 1322347.3.peg.1050, 565040.3.peg.1384